SRR9220187.asm1 (Gibbons-Lab/2021_microbiome_course_data): Iron uptake and metabolism
Organism: an organism or community that the file does not name
8 reactions and 4 genes.
The model file names no subsystems; reactions are grouped by the subsystem or pathway that their identifiers have in BiGG, VMH, KEGG or MetaCyc, so a group may be only a fragment of its pathway.

1. Carboxymycobactin secretion  to periplasm
   Carboxymycobactin T (R=8 carbon, final carbon is carboxyl group) [cytosol] + H+ [periplasm] -> Carboxymycobactin T (R=8 carbon, final carbon is carboxyl group) [periplasm] + H+ [cytosol]

2. Carboxymycobactin secretion  to extracellular
   Carboxymycobactin T (R=8 carbon, final carbon is carboxyl group) [periplasm] + H+ [periplasm] -> Carboxymycobactin T (R=8 carbon, final carbon is carboxyl group) [extracellular space] + H+ [cytosol]

3. Iron transport from ferric dicitrate via ABC system  periplasm
   ATP [cytosol] + Fe(III)dicitrate [periplasm] + H2O [cytosol] -> ADP [cytosol] + Fe(III)dicitrate [cytosol] + H+ [cytosol] + Phosphate [cytosol]
   Genes: k141_144_54 or k141_77_65 or (k141_144_52 and k141_144_54)

4. Ferric dicitrate chelation
   2 Citrate + Iron (Fe3+) <-> Fe(III)dicitrate  (cytosol)
   Genes: none (spontaneous)

5. Ferrypioverdine  Pputida specific  Ton dependent transport
   Ferrypyoverdine P putida KT2440 specific [extracellular space] + H+ [periplasm] -> Ferrypyoverdine P putida KT2440 specific [periplasm] + H+ [cytosol]

6. Ferrypyoverdine  dissociation reduction  Pputida specific
   2 Ferrypyoverdine P putida KT2440 specific + Reduced pyrroloquinoline-quinone <-> 2 Fe2+ + 2 H+ + Pyrroloquinoline-quinone + 2 Pyoverdine P putida specific  (periplasm)

7. Pyoverdine export system
   ATP [cytosol] + H2O [cytosol] + Pyoverdine P putida specific [periplasm] -> ADP [cytosol] + H+ [cytosol] + Phosphate [cytosol] + Pyoverdine P putida specific [extracellular space]
   Genes: k141_127_23

8. Ferripyoverdine complex formation  P putida KT2440 specific
   Iron (Fe3+) + Pyoverdine P putida specific <-> Ferrypyoverdine P putida KT2440 specific  (extracellular space)
   Genes: none (spontaneous)

Genes: k141_144_54, k141_77_65, k141_144_52, k141_127_23